Path2Models BMID000000141657: Polyketide sugar unit biosynthesis
Organism: Clostridium botulinum (strain Alaska E43 / Type E3)
4 reactions and 18 genes.
The model assigns no subsystems; reactions are grouped by the KEGG pathway of their KEGG reaction, so a group may be only a fragment of its pathway. Arrows are two-way because the pipeline did not curate directions.

reaction | equation | compartment | EC | gene rule | PMID
dTDP-6-deoxy-L-talose:NADP+ 4-oxidoreductase | H(+) + dTDP-4-dehydro-6-deoxy-L-mannose(2-) + NADPH <-> NADP(+) + dTDP-6-deoxy-beta-L-mannose | intracellular | 1.1.1.133, 1.1.1.134 | CLH_3000 or CLH_3196 or MetaCyc_GHKO_2991_MONOMER or MetaCyc_GHKO_3184_MONOMER | -
dTDP-4-dehydro-6-deoxy-D-glucose 3,5-epimerase | dTDP-4-dehydro-6-deoxy-L-mannose(2-) <-> dTDP-4-dehydro-6-deoxy-alpha-D-glucose | intracellular | 5.1.3.13 | CLH_3003 or CLH_3197 or CLH_3214 or MetaCyc_GHKO_2994_MONOMER or MetaCyc_GHKO_3185_MONOMER or MetaCyc_GHKO_3202_MONOMER | -
dTDPglucose 4,6-hydro-lyase | H2O + dTDP-4-dehydro-6-deoxy-alpha-D-glucose <-> dTDP-alpha-D-glucose | intracellular | 4.2.1.46 | CLH_3002 or CLH_3195 or MetaCyc_GHKO_2993_MONOMER or MetaCyc_GHKO_3183_MONOMER | -
dTTP:alpha-D-glucose-1-phosphate thymidylyltransferase | H(+) + diphosphate(3-) + dTDP-alpha-D-glucose <-> H(+) + dTTP(3-) + alpha-D-glucose 1-phosphate(2-) | intracellular | 2.7.7.24, 2.7.7.33 | CLH_3004 or CLH_3198 or MetaCyc_GHKO_2995_MONOMER or MetaCyc_GHKO_3186_MONOMER | -